Cyanoamino acid metabolism in Bordetella pertussis (strain CS)
Subsystem of Path2Models BMID000000141480, a genome-scale metabolic model of Bordetella pertussis (strain CS). It holds 6 reactions and 8 genes.
The model assigns no subsystems; reactions are grouped by the KEGG pathway of their KEGG reaction, so a group may be only a fragment of its pathway. Arrows are two-way because the pipeline did not curate directions.

reaction | equation | compartment | EC | gene rule | PMID
MNXR2619_i: 5,10-Methylenetetrahydrofolate:glycine hydroxymethyltransferase | (6R)-5,10-methylenetetrahydrofolate + H2O + glycine ⇌ L-serine + (6S)-5,6,7,8-tetrahydrofolate | intracellular | 2.1.2.1 | BPTD_2921 or BPTD_0192 | -
MNXR41383_i: (5-Glutamyl)-peptide:amino-acid 5-glutamyltransferase | H2O + gamma-Glutamyl-beta-cyanoalanine ⇌ H(+) + 3-cyano-L-alaninate + L-glutamate | intracellular | 2.3.2.2 | BPTD_0277 or BPTD_2651 or BPTD_3016 or BPTD_3070 | -
MNXR59575_i: gamma-Glutamyl-beta-aminopropiononitrile amidohydrolase | H2O + gamma-glutamyl-beta-aminopropiononitrile ⇌ β-aminopropionitrile + L-glutamate | intracellular | 2.3.2.2 | BPTD_0277 or BPTD_2651 or BPTD_3016 or BPTD_3070 | -
MNXR2273_i: Formamide amidohydrolase | formamide + H2O ⇌ NH4(+) + formate | intracellular | 3.5.1.49 | BPTD_1498 | -
MNXR844_i: L-aspartate:ammonia ligase (AMP-forming) | H(+) + diphosphate(3-) + AMP + L-asparagine zwitterion ⇌ NH4(+) + ATP + L-aspartate(1-) | intracellular | 6.3.1.1, 6.3.5.4 | BPTD_3108 | -
MNXR842_i: L-Asparagine amidohydrolase | NH4(+) + L-aspartate(1-) ⇌ L-asparagine zwitterion + H2O | intracellular | 3.5.1.1, 3.5.1.38, 3.5.5.4 | BPTD_3108 | -